One subsystem of Path2Models BMID000000140397, a genome-scale metabolic model of Edwardsiella tarda (strain EIB202): 98 reactions and 78 genes.
The model assigns no subsystems; reactions are grouped by the KEGG pathway of their KEGG reaction, so a group may be only a fragment of its pathway. Arrows are two-way because the pipeline did not curate directions.

reaction | equation | compartment | EC | gene rule | PMID
ATP:pyruvate 2-O-phosphotransferase | pyruvate + ATP <-> H(+) + ADP + phosphoenolpyruvate | intracellular | 2.7.1.40 | ETAE_1447 or ETAE_1850 or ETAE_2806 or ETAE_1789 | -
GTP:pyruvate 2-O-phosphotransferase | H(+) + pyruvate + GTP <-> H(+) + GDP(2-) + phosphoenolpyruvate | intracellular | 2.7.1.40 | ETAE_1447 or ETAE_1850 or ETAE_2806 | -
2'-Deoxyguanosine 5'-diphosphate:oxidized-thioredoxin 2'-oxidoreductase | thioredoxin + GDP(2-) <-> thioredoxin disulfide + H2O + dGDP | intracellular | 1.17.4.1 | ETAE_2338 or ETAE_2339 | -
ATP:dGMP phosphotransferase | dGDP + ADP <-> ATP + dGMP(2-) | intracellular | 2.7.4.12, 2.7.4.8 | ETAE_0031 | -
2'-Deoxyguanosine 5'-monophosphate phosphohydrolase | H2O + dGMP(2-) <-> 2'-deoxyguanosine + phosphate | intracellular | 3.1.3.2, 3.1.3.31, 3.1.3.5, 3.1.3.6, 3.6.1.11 | ETAE_1034 or ETAE_2392 or ETAE_2876 | -
Deoxyguanosine:orthophosphate ribosyltransferase | guanine + 2-deoxy-alpha-D-ribose 1-phosphate(2-) <-> 2'-deoxyguanosine + phosphate | intracellular | 2.4.2.1, 2.4.2.4 | ETAE_0489 | -
dGTP triphosphohydrolase | H2O + dGTP(3-) <-> H(+) + triphosphate(4-) + 2'-deoxyguanosine | intracellular | 3.1.5.1 | ETAE_2772 | -
ATP:deoxyguanosine 5'-phosphotransferase | H(+) + dGMP(2-) + ADP <-> ATP + 2'-deoxyguanosine | intracellular | 2.7.1.113, 2.7.1.74 | ETAE_1034 or ETAE_2392 or ETAE_2876 | -
2'-Deoxyguanosine 5'-triphosphate diphosphohydrolase | H2O + dGTP(3-) <-> H(+) + diphosphate(3-) + dGMP(2-) | intracellular | 3.5.4.25, 3.6.1.-, 3.6.1.19, 3.6.1.23, 3.6.1.55, 3.6.1.56 | ETAE_0272 | -
5-phosphoribosylamine:diphosphate phospho-alpha-D-ribosyltransferase (glutamate-amidating) | H2O + L-glutamine zwitterion + 5-phosphoribosyl diphosphate <-> diphosphate(3-) + 5-phosphonato-D-ribosylaminium(1-) + L-glutamate | intracellular | 2.4.2.14 | ETAE_2409 | -
Xanthosine-5'-phosphate:L-glutamine amido-ligase (AMP-forming) | H2O + 5'-xanthylate(2-) + ATP + L-glutamine zwitterion <-> 2 H(+) + diphosphate(3-) + GMP(3-) + AMP + L-glutamate | intracellular | 6.3.4.1, 6.3.5.2 | ETAE_2786 | -
5'-Phosphoribosylformylglycinamide:L-glutamine amido-ligase (ADP-forming) | H2O + ATP + L-glutamine zwitterion + N(2)-formyl-N(1)-(5-phospho-D-ribosyl)glycinamide(2-) <-> H(+) + 2-(Formamido)-N1-(5-prime-phosphoribosyl)acetamidine + ADP + L-glutamate + phosphate | intracellular | 6.3.5.3 | ETAE_0774 | -
2-(Formamido)-N1-(5-phosphoribosyl)acetamidine cyclo-ligase (ADP-forming) | H(+) + ATP + 2-(Formamido)-N1-(5-prime-phosphoribosyl)acetamidine <-> H(+) + 5-amino-1-(5-phosphonato-D-ribosyl)imidazol-3-ium + ADP + phosphate | intracellular | 6.3.3.1 | ETAE_1086 | -
5-amino-1-(5-phospho-D-ribosyl)imidazole:carbon-dioxide ligase (ADP-forming) | 2 H(+) + 5-carboxylatoamino-1-(5-O-phosphonato-D-ribosyl)imidazole(3-) + ADP + phosphate <-> ATP + 5-amino-1-(5-phosphonato-D-ribosyl)imidazol-3-ium + bicarbonate | intracellular | 6.3.4.18 | ETAE_2701 | -
inosine-5'-phosphate:NADP+ oxidoreductase (aminating) | 2 H(+) + GMP(3-) + NADPH <-> IMP(2-) + NH4(+) + NADP(+) | intracellular | 1.6.6.8, 1.7.1.7 | ETAE_0651 | -
IMP:L-aspartate ligase (GDP-forming) | H(+) + IMP(2-) + L-aspartate(1-) + GTP <-> 2 H(+) + GDP(2-) + N(6)-(1,2-dicarboxylatoethyl)-AMP(4-) + phosphate | intracellular | 6.3.4.4 | ETAE_0358 | -
N6-(1,2-dicarboxyethyl)AMP AMP-lyase (fumarate-forming) | AMP + fumarate(2-) <-> N(6)-(1,2-dicarboxylatoethyl)-AMP(4-) | intracellular | 4.3.2.2 | ETAE_1053 or ETAE_2056 | -
ATP:GMP phosphotransferase | H(+) + GMP(3-) + ATP <-> GDP(2-) + ADP | intracellular | 2.7.4.8 | ETAE_0031 | -
guanosine-3',5'-bis(diphosphate) 3'-diphosphohydrolase | H(+) + guanosine 3',5'-bis(diphosphate) + H2O <-> diphosphate(3-) + GDP(2-) | intracellular | 3.1.7.2 | ETAE_0029 | -
polyribonucleotide:phosphate guanylyltransferase | A 3'-phosphopolynucleotide + phosphate <-> GDP(2-) + A 3'-phosphopolynucleotide | intracellular | 2.7.7.8 | ETAE_0409 | -
polyribonucleotide:phosphate adenylyltransferase | A 3'-phosphopolynucleotide + phosphate <-> A 3'-phosphopolynucleotide + ADP | intracellular | 2.7.7.8 | ETAE_0409 | -
ATP:polynucleotide adenylyltransferase | ATP + A 3'-phosphopolynucleotide <-> diphosphate(3-) + A 3'-phosphopolynucleotide | intracellular | 2.7.7.19, 2.7.7.48, 2.7.7.6 | ETAE_0030 or ETAE_0175 or ETAE_0176 or ETAE_3208 | -
GTP:RNA guanylyltransferase (DNA-directed) | A 3'-phosphopolynucleotide + GTP <-> diphosphate(3-) + A 3'-phosphopolynucleotide | intracellular | 2.7.7.48, 2.7.7.6 | ETAE_0030 or ETAE_0175 or ETAE_0176 or ETAE_3208 | -
ATP diphosphate-lyase (cyclizing; 3',5'-cyclic-AMP-forming) | ATP <-> diphosphate(3-) + 3',5'-cyclic AMP(1-) | intracellular | 4.6.1.1 | ETAE_0119 | -
adenosine 3',5'-phosphate 5'-nucleotidohydrolase | H2O + 3',5'-cyclic AMP(1-) <-> H(+) + AMP | intracellular | 3.1.4.17, 3.1.4.53 | ETAE_2596 | -
Deoxyadenosine 5'-triphosphate:DNA deoxynucleotidyltransferase (DNA-directed) | diphosphate(3-) + DNA <-> dATP + DNA | intracellular | 2.7.7.7 | ETAE_0002 or ETAE_0476 or ETAE_0752 or ETAE_1020 or ETAE_1543 or ETAE_2093 or ETAE_2640 or ETAE_2823 or ETAE_3064 or ETAE_3099 or ETAE_3502 | -
2'-Deoxyadenosine 5'-triphosphate:oxydized-thioredoxin 2'-oxidoreductase | thioredoxin + ATP <-> thioredoxin disulfide + H2O + dATP | intracellular | 1.17.4.2 | ETAE_0423 | -
ATP:dADP phosphotransferase | ATP + dADP <-> dATP + ADP | intracellular | 2.7.4.6 | ETAE_2806 or ETAE_1447 or ETAE_1850 | -
dATP:pyruvate 2-O-phosphotransferase | pyruvate + dATP <-> H(+) + dADP + phosphoenolpyruvate | intracellular | 2.7.1.40 | ETAE_1447 or ETAE_1850 or ETAE_2806 | -
2'-Deoxyadenosine 5'-diphosphate:oxidized-thioredoxin 2'-oxidoreductase | thioredoxin + ADP <-> thioredoxin disulfide + H2O + dADP | intracellular | 1.17.4.1 | ETAE_2338 or ETAE_2339 | -
ATP:dAMP phosphotransferase | dADP + ADP <-> ATP + dAMP | intracellular | 2.7.4.11, 2.7.4.3 | ETAE_1025 | -
2'-Deoxyadenosine 5'-monophosphate phosphohydrolase | H2O + dAMP <-> 2'-deoxyadenosine + phosphate | intracellular | 3.1.3.5 | ETAE_1034 or ETAE_2392 or ETAE_2876 | -
Deoxyadenosine aminohydrolase | H(+) + H2O + 2'-deoxyadenosine <-> NH4(+) + 2'-deoxyinosine | intracellular | 3.5.4.17, 3.5.4.4 | ETAE_1705 or ETAE_2979 | -
Deoxyinosine:orthophosphate ribosyltransferase | hypoxanthine + 2-deoxy-alpha-D-ribose 1-phosphate(2-) <-> phosphate + 2'-deoxyinosine | intracellular | 2.4.2.1, 2.4.2.4 | ETAE_0489 | -
Adenosine aminohydrolase | H(+) + H2O + adenosine <-> NH4(+) + inosine | intracellular | 3.5.4.4 | ETAE_1705 or ETAE_2979 | -
ATP:inosine 5'-phosphotransferase | H(+) + IMP(2-) + ADP <-> ATP + inosine | intracellular | 2.7.1.73 | ETAE_1027 | -
Inosine 5'-monophosphate phosphohydrolase | inosine + phosphate <-> IMP(2-) + H2O | intracellular | 3.1.3.1, 3.1.3.31, 3.1.3.5 | ETAE_1034 or ETAE_2392 or ETAE_2876 | -
IMP:NAD+ oxidoreductase | H(+) + NADH(2-) + 5'-xanthylate(2-) <-> IMP(2-) + H2O + NAD(+) | intracellular | 1.1.1.205 | ETAE_2787 | -
IMP:diphosphate phospho-D-ribosyltransferase | hypoxanthine + 5-phosphoribosyl diphosphate <-> diphosphate(3-) + IMP(2-) | intracellular | 2.4.2.8 | ETAE_0670 | -
Inosine 5'-triphosphate pyrophosphohydrolase | H2O + ITP(3-) <-> H(+) + diphosphate(3-) + IMP(2-) | intracellular | 3.6.1.-, 3.6.1.19, 3.6.1.8 | ETAE_2713 or ETAE_0272 | -
IMP 1,2-hydrolase (decyclizing) | IMP(2-) + H2O <-> 5-formamido-1-(5-phospho-D-ribosyl)imidazole-4-carboxamide(2-) | intracellular | 2.1.2.3, 3.5.4.10 | ETAE_0186 | -
10-Formyltetrahydrofolate:5'-phosphoribosyl-5-amino-4-imidazolecarboxamide formyltransferase | 10-formyltetrahydrofolate(2-) + 5-amino-1-(5-phospho-D-ribosyl)imidazole-4-carboxamide(2-) <-> 5-formamido-1-(5-phospho-D-ribosyl)imidazole-4-carboxamide(2-) + (6S)-5,6,7,8-tetrahydrofolate | intracellular | 2.1.2.3 | ETAE_0186 or ETAE_1085 or ETAE_1702 or ETAE_1838 | -
5-formaminoimidazole-4-carboxamide-1-beta-D-ribofuranosyl 5'-monophosphate synthetase | ATP + 5-amino-1-(5-phospho-D-ribosyl)imidazole-4-carboxamide(2-) + formate <-> 5-formamido-1-(5-phospho-D-ribosyl)imidazole-4-carboxamide(2-) + ADP + phosphate | intracellular | 6.3.4.- | ETAE_0186 | -
10-Formyltetrahydrofolate:5'-phosphoribosylglycinamide formyltransferase | H(+) + N(2)-formyl-N(1)-(5-phospho-D-ribosyl)glycinamide(2-) + (6S)-5,6,7,8-tetrahydrofolate <-> 10-formyltetrahydrofolate(2-) + N(1)-(5-phospho-D-ribosyl)glycinamide(1-) | intracellular | 2.1.2.2 | ETAE_1085 or ETAE_1838 or ETAE_0186 or ETAE_1702 | -
5-Phospho-D-ribosylamine:glycine ligase (ADP-forming) | H(+) + N(1)-(5-phospho-D-ribosyl)glycinamide(1-) + ADP + phosphate <-> glycine + ATP + 5-phosphonato-D-ribosylaminium(1-) | intracellular | 6.3.4.13 | ETAE_0185 | -
5'-Inosinate phosphoribohydrolase | hypoxanthine + D-ribose 5-phosphate <-> IMP(2-) + H2O | intracellular | 3.2.2.12 | ETAE_0670 | -
AMP:diphosphate phospho-D-ribosyltransferase | adenine + 5-phosphoribosyl diphosphate <-> diphosphate(3-) + AMP | intracellular | 2.4.2.7, 2.4.2.8 | ETAE_1019 | -
Xanthosine-5'-phosphate:ammonia ligase (AMP-forming) | 2 H(+) + diphosphate(3-) + GMP(3-) + AMP <-> NH4(+) + 5'-xanthylate(2-) + ATP | intracellular | 6.3.4.1, 6.3.5.2 | ETAE_2786 | -
Adenine aminohydrolase | H(+) + adenine + H2O <-> NH4(+) + hypoxanthine | intracellular | 3.5.4.2 | ETAE_3544 | -
inosine:phosphate alpha-D-ribosyltransferase | hypoxanthine + alpha-D-ribose 1-phosphate(2-) <-> inosine + phosphate | intracellular | 2.4.2.1, 2.4.2.15, 2.4.2.44 | ETAE_0489 | -
hypoxanthine:NAD+ oxidoreductase | H2O + hypoxanthine + NAD(+) <-> H(+) + NADH(2-) + 9H-xanthine | intracellular | 1.1.1.204, 1.17.1.4 | ETAE_0587 or ETAE_0588 or ETAE_0589 | -
xanthine:NAD+ oxidoreductase | H(+) + NADH(2-) + 7,9-dihydro-1H-purine-2,6,8(3H)-trione <-> 9H-xanthine + H2O + NAD(+) | intracellular | 1.1.1.204, 1.17.1.4 | ETAE_0587 or ETAE_0588 or ETAE_0589 | -
Xanthosine:orthophosphate ribosyltransferase | 9H-xanthine + alpha-D-ribose 1-phosphate(2-) <-> xanthosine + phosphate | intracellular | 2.4.2.-, 2.4.2.1 | ETAE_0489 or ETAE_2779 | -
Xanthosine 5'-phosphate phosphohydrolase | H2O + 5'-xanthylate(2-) <-> xanthosine + phosphate | intracellular | 3.1.3.5 | ETAE_1034 or ETAE_2392 or ETAE_2876 | -
XMP:pyrophosphate phosphoribosyltransferase | 9H-xanthine + 5-phosphoribosyl diphosphate <-> diphosphate(3-) + 5'-xanthylate(2-) | intracellular | 2.4.2.22, 2.4.2.8 | ETAE_0670 or ETAE_0793 | -
GMP:diphosphate 5-phospho-alpha-D-ribosyltransferase | guanine + 5-phosphoribosyl diphosphate <-> diphosphate(3-) + GMP(3-) | intracellular | 2.4.2.22, 2.4.2.7, 2.4.2.8 | ETAE_0670 or ETAE_0793 or ETAE_1019 | -
Guanosine 5'-monophosphate phosphohydrolase | guanosine + phosphate <-> GMP(3-) + H2O | intracellular | 3.1.3.1, 3.1.3.2, 3.1.3.25, 3.1.3.31, 3.1.3.5, 3.1.3.6, 3.6.1.11 | ETAE_1034 or ETAE_2392 or ETAE_2876 | -
ATP:guanosine 5'-phosphotransferase | H(+) + GMP(3-) + ADP <-> ATP + guanosine | intracellular | 2.7.1.73 | ETAE_1027 | -
guanosine:phosphate alpha-D-ribosyltransferase | guanine + alpha-D-ribose 1-phosphate(2-) <-> guanosine + phosphate | intracellular | 2.4.2.1, 2.4.2.15 | ETAE_0489 | -
Guanosine 3',5'-cyclic phosphate 5'-nucleotidohydrolase | H2O + 3',5'-cyclic GMP(1-) <-> H(+) + GMP(3-) | intracellular | 3.1.4.17, 3.1.4.35 | ETAE_2596 | -
GTP diphosphohydrolase (diphosphate-forming) | H2O + GTP <-> H(+) + diphosphate(3-) + GMP(3-) | intracellular | 3.5.4.25, 3.6.1.19, 3.6.1.55, 3.6.1.8, 3.6.1.9 | ETAE_2713 or ETAE_0272 | -
Deoxyguanosine 5'-triphosphate:DNA deoxynucleotidyltransferase (DNA-directed) | diphosphate(3-) + DNA <-> dGTP(3-) + DNA | intracellular | 2.7.7.7 | ETAE_0002 or ETAE_0476 or ETAE_0752 or ETAE_1020 or ETAE_1543 or ETAE_2093 or ETAE_2640 or ETAE_2823 or ETAE_3064 or ETAE_3099 or ETAE_3502 | -
ATP:dGDP phosphotransferase | H(+) + ATP + dGDP <-> dGTP(3-) + ADP | intracellular | 2.7.4.6 | ETAE_2806 or ETAE_1447 or ETAE_1850 | -
2'-Deoxyguanosine 5'-triphosphate:oxydized-thioredoxin 2'-oxidoreductase | thioredoxin + GTP <-> thioredoxin disulfide + H2O + dGTP(3-) | intracellular | 1.17.4.2 | ETAE_0423 | -
dGTP:pyruvate 2-O-phosphotransferase | pyruvate + dGTP(3-) <-> H(+) + dGDP + phosphoenolpyruvate | intracellular | 2.7.1.40 | ETAE_1447 or ETAE_1850 or ETAE_2806 | -
XTP pyrophosphohydrolase | H(+) + diphosphate(3-) + 5'-xanthylate(2-) <-> XTP(3-) + H2O | intracellular | 3.6.1.-, 3.6.1.19 | ETAE_0272 | -
ATP diphosphohydrolase (diphosphate-forming) | H2O + ATP <-> H(+) + diphosphate(3-) + AMP | intracellular | 3.6.1.8, 6.5.1.1, 6.5.1.3 | ETAE_2713 | -
2'-Deoxyinosine-5'-triphosphate pyrophosphohydrolase | dITP + H2O <-> H(+) + diphosphate(3-) + dIMP | intracellular | 3.6.1.-, 3.6.1.19 | ETAE_0272 | -
GTP diphosphate-lyase (cyclizing; 3',5'-cyclic-GMP-forming) | diphosphate(3-) + 3',5'-cyclic GMP(1-) <-> GTP | intracellular | 4.6.1.1, 4.6.1.2 | ETAE_0119 | -
1-(5'-Phosphoribosyl)-5-amino-4-imidazolecarboxamide:pyrophosphate phosphoribosyltransferase | 5-phosphoribosyl diphosphate + 5-amino-4-imidazolecarboxyamide <-> diphosphate(3-) + 5-amino-1-(5-phospho-D-ribosyl)imidazole-4-carboxamide(2-) | intracellular | 2.4.2.7 | ETAE_1019 | -
1-(5'-Phosphoribosyl)-5-amino-4-(N-succinocarboxamide)-imidazole AMP-lyase | (2S)-2-[5-amino-1-(5-O-phosphonato-beta-D-ribosyl)imidazole-4-carboxamido]succinate <-> 5-amino-1-(5-phospho-D-ribosyl)imidazole-4-carboxamide(2-) + fumarate(2-) | intracellular | 4.3.2.2 | ETAE_1053 or ETAE_2056 | -
Guanine aminohydrolase | H(+) + H2O + guanine <-> NH4(+) + 9H-xanthine | intracellular | 3.5.4.3 | ETAE_0853 or ETAE_3164 | -
ATP:carbamate phosphotransferase | 2 H(+) + carbamoyl phosphate(2-) + ADP <-> CO(2) + NH4(+) + ATP | intracellular | 2.7.2.2 | ETAE_3174 | -
Hypoxanthine:oxygen oxidoreductase | H2O + hypoxanthine + dioxygen <-> 9H-xanthine + hydrogen peroxide | intracellular | 1.17.1.4, 1.17.3.2, 1.2.3.11 | ETAE_0587 or ETAE_0588 or ETAE_0589 | -
Xanthine:oxygen oxidoreductase | hydrogen peroxide + 7,9-dihydro-1H-purine-2,6,8(3H)-trione <-> 9H-xanthine + H2O + dioxygen | intracellular | 1.17.3.2 | ETAE_0587 or ETAE_0588 or ETAE_0589 | -
Deoxyadenosine:orthophosphate ribosyltransferase | adenine + 2-deoxy-alpha-D-ribose 1-phosphate(2-) <-> 2'-deoxyadenosine + phosphate | intracellular | 2.4.2.1, 2.4.2.4 | ETAE_0489 | -
ATP:deoxyadenosine 5'-phosphotransferase | H(+) + dAMP + ADP <-> ATP + 2'-deoxyadenosine | intracellular | 2.7.1.74, 2.7.1.76 | ETAE_1034 or ETAE_2392 or ETAE_2876 | -
ATP:GDP phosphotransferase | H(+) + GTP + ADP <-> ATP + GDP(2-) | intracellular | 2.7.4.6, 2.7.4.8 | ETAE_2806 or ETAE_1447 or ETAE_1850 | -
ATP:D-ribose-5-phosphate diphosphotransferase | H(+) + AMP + 5-phosphoribosyl diphosphate <-> ATP + D-ribose 5-phosphate | intracellular | 2.7.6.1 | ETAE_1402 | -
D-Ribose 1,5-phosphomutase | alpha-D-ribose 1-phosphate(2-) <-> D-ribose 5-phosphate | intracellular | 5.4.2.2, 5.4.2.7 | ETAE_0488 or ETAE_2605 | -
AMP phosphoribohydrolase | adenine + D-ribose 5-phosphate <-> AMP + H2O | intracellular | 3.2.2.4 | ETAE_1877 | -
ADP-ribose ribophosphohydrolase | H2O + ADP-D-ribose <-> 2 H(+) + AMP + D-ribose 5-phosphate | intracellular | 3.6.1.-, 3.6.1.13, 3.6.1.21, 3.6.1.53 | ETAE_0192 or ETAE_3268 | -
1-(5-Phosphoribosyl)-5-amino-4-carboxyimidazole:L-aspartate ligase (ADP-forming) | H(+) + (2S)-2-[5-amino-1-(5-O-phosphonato-beta-D-ribosyl)imidazole-4-carboxamido]succinate + ADP + phosphate <-> ATP + L-aspartate(1-) + 5-amino-1-(5-phosphonato-D-ribosyl)imidazole-4-carboxylate | intracellular | 6.3.2.6 | ETAE_1098 | -
5-carboxyamino-1-(5-phospho-D-ribosyl)imidazole carboxymutase | 5-amino-1-(5-phosphonato-D-ribosyl)imidazole-4-carboxylate <-> 5-carboxylatoamino-1-(5-O-phosphonato-D-ribosyl)imidazole(3-) | intracellular | 5.4.99.18 | ETAE_2700 | -
ATP:ADP phosphatransferase | ATP + ADP <-> ATP + ADP | intracellular | 2.4.2.12, 2.7.4.6, 3.6.4.10 | ETAE_2806 or ETAE_1447 or ETAE_1850 | -
ATP:AMP phosphotransferase | AMP + ATP <-> 2 ADP | intracellular | 2.7.4.3 | ETAE_1025 | -
ATP:IDP phosphotransferase | H(+) + ATP + IDP <-> ITP(3-) + ADP | intracellular | 2.7.4.6 | ETAE_2806 | -
5-hydroxyisourate amidohydrolase | H(+) + 5-hydroxy-2-oxo-4-ureido-2,5-dihydro-1H-imidazole-5-carboxylate <-> 5-hydroxyisouric acid + H2O | intracellular | 3.5.2.17 | ETAE_1057 | -
guanosine 3'-diphosphate 5'-triphosphate 5'-phosphohydrolase | 2 H(+) + guanosine 3',5'-bis(diphosphate) + phosphate <-> H(+) + guanosine 3'-diphosphate 5'-triphosphate + H2O | intracellular | 3.6.1.11, 3.6.1.40 | ETAE_0097 or ETAE_1082 | -
ATP:GTP 3'-diphosphotransferase | H(+) + AMP + guanosine 3'-diphosphate 5'-triphosphate <-> ATP + GTP | intracellular | 2.7.6.5 | ETAE_2714 | -
P1,P4-bis(5'-adenosyl)-tetraphosphate nucleotidebisphosphohydrolase | 2 H(+) + 2 ADP <-> P(1),P(4)-bis(5'-adenosyl) tetraphosphate(4-) + H2O | intracellular | 3.6.1.41 | ETAE_0598 | -
ATP phosphohydrolase | H2O + ATP <-> H(+) + ADP + phosphate | intracellular | 3.6.3.6 | ETAE_2713 | -
ATP:dIDP phosphotransferase | dIDP + ATP <-> dITP + ADP | intracellular | 2.7.4.6 | ETAE_2806 | -
ATP:adenylylsulfate 3'-phosphotransferase | H(+) + 3'-phosphoadenosine-5'-phosphosulfate + ADP <-> adenosine 5'-phosphosulfate + ATP | intracellular | 2.7.1.25 | ETAE_0373 | -
ATP:adenosine 5'-phosphotransferase | H(+) + AMP + ADP <-> adenosine + ATP | intracellular | 2.7.1.20, 2.7.1.74 | ETAE_1034 or ETAE_2392 or ETAE_2876 | -
Adenosine 5'-monophosphate phosphohydrolase | adenosine + phosphate <-> AMP + H2O | intracellular | 3.1.3.1, 3.1.3.2, 3.1.3.31, 3.1.3.5, 3.1.3.6, 3.6.1.11, 3.6.1.5, 3.6.1.9 | ETAE_1034 or ETAE_2392 or ETAE_2876 | -
Adenosine:phosphate alpha-D-ribosyltransferase | adenosine + phosphate <-> adenine + alpha-D-ribose 1-phosphate(2-) | intracellular | 2.4.2.1, 2.4.2.28 | ETAE_0489 | -
Adenosine ribohydrolase | H2O + adenosine <-> adenine + beta-D-ribose | intracellular | 3.2.2.1, 3.2.2.7, 3.2.2.8 | ETAE_0489 | -

Subsystem: Purine metabolism